Path2Models BMID000000142123: Arginine and proline metabolism
Organism: Chlamydia trachomatis serovar D (strain D-LC)
1 reaction and 1 gene.
The model assigns no subsystems; reactions are grouped by the KEGG pathway of their KEGG reaction, so a group may be only a fragment of its pathway. Arrows are two-way because the pipeline did not curate directions.

- H(+) + L-argininium(1+) <-> CO(2) + agmatinium(2+) in the intracellular. L-arginine carboxy-lyase (agmatine-forming) (EC 4.1.1.19), encoded by MetaCyc_GJU4_394_MONOMER. KEGG R00566.